Pyruvate metabolism in Prevotella ruminicola 23 Bryant 23
Subsystem of EMBL GEMs Prevotella ruminicola 23 Bryant 23, a genome-scale metabolic model of Prevotella ruminicola 23 Bryant 23. It holds 4 reactions and 9 genes.
The model file names no subsystems; reactions are grouped by the subsystem or pathway that their identifiers have in BiGG, VMH, KEGG or MetaCyc, so a group may be only a fragment of its pathway.

reaction | equation | compartment | EC | gene rule | PMID
ACKr: Acetate kinase | Acetate + ATP ⇌ Acetyl phosphate + ADP | cytosol | 2.7.2.15 | purT or PRU_RS11650 | -
PTAr: Phosphotransacetylase | Acetyl-CoA + Phosphate ⇌ Acetyl phosphate + Coenzyme A | cytosol | 2.3.1.8 | pta or PRU_RS12100 | -
ALR3: Aldose reductase (acetol) | Acetol + H+ + Nicotinamide adenine dinucleotide phosphate - reduced → (S)-Propane-1,2-diol + Nicotinamide adenine dinucleotide phosphate | cytosol | - | - | -
PFL: Pyruvate formate lyase | Coenzyme A + Pyruvate → Acetyl-CoA + Formate | cytosol | 2.3.1.54 | pflB or (PRU_RS07950 and PRU_RS07955) or (PRU_RS07955 and PRU_RS15530) or (pflB and WP_041385846.1) | -

Genes: purT, PRU_RS11650, pflB, PRU_RS07950, PRU_RS07955, PRU_RS15530, WP_041385846.1, pta, PRU_RS12100